One subsystem of SRR9275330.asm1 (Gibbons-Lab/2021_microbiome_course_data), a genome-scale metabolic model of an organism or community that the file does not name: 3 reactions and 1 gene.
The model file names no subsystems; reactions are grouped by the subsystem or pathway that their identifiers have in BiGG, VMH, KEGG or MetaCyc, so a group may be only a fragment of its pathway.

1. Enoyl CoA hydratase  bacterial, EC 4.2.1.17
   2-Methylprop-2-enoyl-CoA + H2O + H+ <-> S 3 Hydroxyisobutyryl CoA C25H38N7O18P3S  (cytosol)
   Rhea 31175, 31176; KEGG R04224; MetaNetX MNXR138263

2. 3 hydroxyacyl CoA dehydrogenase
   3-Hydroxy-2-methylpropanoate + NAD+ -> H+ + S Methylmalonate semialdehyde + NADH  (cytosol)
   MetaNetX MNXR100553

3. B-ketoacyl synthetase (n-C14:0), EC 2.3.1.41
   Acetyl-CoA + 17 H+ + 6 Malonyl CoA + 12 NADPH -> 6 CO2 + 7 CoA + 5 H2O + 12 NADP+ + Tetradecanoate (n-C14:0)  (cytosol)
   Genes: k141_24_41
   MetaNetX MNXR100917

Subsystem: Lipids